Organism: Mus musculus
Category: Metabolite Pathway / Metabolic
Propagated by homology from PW043152

Description
A triglyceride (TG, triacylglycerol, TAG, or triacylglyceride) is an ester derived from glycerol and three fatty acids. Triglycerides are the main constituents of body fat in humans and other animals, as well as vegetable fat. They are also present in the blood to enable the bidirectional transference of adipose fat and blood glucose from the liver, and are a major component of human skin oils. (Wikipedia) De novo biosynthesis of triglycerides is also known as the phosphatidic acid pathway, and it is mainly associated with the liver and adipose tissue. All membrane-localized enzymes are coloured dark green in the image. First, dihydroxyacetone phosphate (or glycerone phosphate) from glycolysis is used by the cytosolic enzyme glycerol-3-phosphate dehydrogenase [NAD(+)] to synthesize sn-glycerol 3-phosphate. Second, the mitochondrial outer membrane enzyme glycerol-3-phosphate acyltransferase esterifies an acyl-group to the sn-1 position of sn-glycerol 3-phosphate to form 1-acyl-sn-glycerol 3-phosphate (lysophosphatidic acid or LPA). The next three steps are localized to the endoplasmic reticulum membrane. The enzyme 1-acyl-sn-glycerol-3-phosphate acyltransferase converts LPA into phosphatidic acid (1,2-diacyl-sn-glycerol 3-phosphate) by esterifying an acyl-group to the sn-2 position of the glycerol backbone. Next, magnesium-dependent phosphatidate phosphatase catalyzes the conversion of phosphatidic acid into diacylglycerol. Last, the enzyme diacylglycerol O-acyltransferase synthesizes triacylglycerol from diacylglycerol and a fatty acyl-CoA.

Reactions among these elements
1. Dihydroxyacetone phosphate + NADH => Glycerol 3-phosphate + NAD; catalyst: Glycerol-3-phosphate dehydrogenase [NAD(+)], cytoplasmic (Gpd1)
2. Isodocosanoyl-CoA + Glycerol 3-phosphate => Coenzyme A + LysoPA(i-22:0/0:0); catalyst: Glycerol-3-phosphate acyltransferase (Gpam)
3. LysoPA(i-22:0/0:0) + Isoheptadecanoyl-CoA => Coenzyme A + PA(i-22:0/i-17:0); catalyst: 1-Acyl-sn-glycerol-3-phosphate acyltransferase (Agpat2)
4. PA(i-22:0/i-17:0) + Water => DG(i-22:0/i-17:0/0:0) + Phosphate; catalyst: Phosphatidate phosphatase (Lpin1)
5. DG(i-22:0/i-17:0/0:0) + Tridecanoyl-CoA => TG(i-22:0/i-17:0/13:0) + Coenzyme A; catalyst: Diacylglycerol O-acyltransferase

Proteins
Glycerol-3-phosphate dehydrogenase [NAD(+)], cytoplasmic (Gpd1, P13707)

Metabolites
Coenzyme A; DG(i-22:0/i-17:0/0:0); Dihydroxyacetone phosphate; Glycerol 3-phosphate; Hydrogen Ion; Isodocosanoyl-CoA; Isoheptadecanoyl-CoA; LysoPA(i-22:0/0:0); NAD; NADH; PA(i-22:0/i-17:0); Phosphate; TG(i-22:0/i-17:0/13:0); Tridecanoyl-CoA; Water

References
PMID 3027100, PMID 3755721, PMID 3015943, PMID 1721057, PMID 16682971, PMID 16141072, PMID 9299423, PMID 14656967, PMID 15367102, PMID 11792863, PMID 11138012, PMID 9789033

Pathway: De Novo Triacylglycerol Biosynthesis TG(i-22:0/i-17:0/13:0) (SMP0149251, PW150920)